Galactose metabolism in Vibrio fischeri (strain MJ11)
Subsystem of Path2Models BMID000000140554, a genome-scale metabolic model of Vibrio fischeri (strain MJ11). It holds 27 reactions and 21 genes.
The model assigns no subsystems; reactions are grouped by the KEGG pathway of their KEGG reaction, so a group may be only a fragment of its pathway. Arrows are two-way because the pipeline did not curate directions.

reaction | equation | compartment | EC | gene rule | PMID
MNXR34277_i: alpha-D-Glucose 1-phosphate 1,6-phosphomutase | alpha-D-glucose 6-phosphate(2-) ⇌ alpha-D-glucose 1-phosphate(2-) | intracellular | 5.4.2.10, 5.4.2.2, 5.4.2.5, 5.4.2.6, 5.4.2.8 | VFMJ11_0854 | -
MNXR37123_i: UTP:alpha-D-glucose-1-phosphate uridylyltransferase | H(+) + diphosphate(3-) + UDP-D-glucose(2-) ⇌ H(+) + UTP (3-) + alpha-D-glucose 1-phosphate(2-) | intracellular | 2.7.7.9 | VFMJ11_0333 | -
MNXR56013_i: UDP-glucose:alpha-D-galactose-1-phosphate uridylyltransferase | alpha-D-galactose 1-phosphate(2-) + UDP-D-glucose(2-) ⇌ alpha-D-glucose 1-phosphate(2-) + UDP-alpha-D-galactose | intracellular | 2.7.7.12 | VFMJ11_A0391 | -
MNXR55998_i: UDP-glucose 4-epimerase | UDP-D-glucose(2-) ⇌ UDP-alpha-D-galactose | intracellular | 5.1.3.2 | VFMJ11_0192 or VFMJ11_A0390 | -
MNXR55540_i: UTP:alpha-D-galactose-1-phosphate uridylyltransferase | H(+) + diphosphate(3-) + UDP-alpha-D-galactose ⇌ H(+) + UTP (3-) + alpha-D-galactose 1-phosphate(2-) | intracellular | 2.7.7.10 | VFMJ11_A0391 | -
MNXR32659_i: ATP:D-galactose 1-phosphotransferase | H(+) + alpha-D-galactose 1-phosphate(2-) + ADP ⇌ ATP + D-galactopyranose | intracellular | 2.7.1.6 | VFMJ11_A0392 | -
MNXR35877_i: R03634 | raffinose + D-galactopyranose ⇌ stachyose + H2O | intracellular | 3.2.1.22 | VFMJ11_A0339 | -
MNXR59878_i: R05549 | melibiose + D-galactopyranose ⇌ manninotriose + H2O | intracellular | 3.2.1.22 | VFMJ11_A0339 | -
MNXR32322_i: Raffinose galactohydrolase | H2O + raffinose ⇌ sucrose + D-galactopyranose | intracellular | 3.2.1.22 | VFMJ11_A0339 | -
MNXR31560_i: Galactosylglycerol galactohydrolase | H2O + 3-beta-D-galactosyl-sn-glycerol ⇌ alditol + D-galactopyranose | intracellular | 3.2.1.22 | VFMJ11_A0339 | -
MNXR31168_i: Epimelibiose galactohydrolase | H2O + Epimelibiose ⇌ D-mannopyranose + D-galactopyranose | intracellular | 3.2.1.22 | VFMJ11_A0339 | -
MNXR55703_i: Melibiitol galactohydrolase | H2O + 1-O-β-D-glucopyranosyl-D-mannitol ⇌ D-glucitol + D-galactopyranose | intracellular | 3.2.1.22 | VFMJ11_A0339 | -
MNXR31508_i: 3-O-alpha-D-Galactosyl-1D-myo-inositol galactohydrolase | H2O + alpha-D-galactosyl-(1->3)-1D-myo-inositol ⇌ myo-inositol + D-galactopyranose | intracellular | 3.2.1.22 | VFMJ11_A0339 | -
MNXR35625_i: Lactose galactohydrolase | H2O + lactose ⇌ D-galactopyranose + alpha-D-glucose | intracellular | 3.2.1.108, 3.2.1.23 | VFMJ11_A0383 or VFMJ11_A0385 | -
MNXR31035_i: melibiose galactohydrolase | melibiose + H2O ⇌ D-glucopyranose + D-galactopyranose | intracellular | 3.2.1.20, 3.2.1.22 | VFMJ11_A0339 | -
MNXR55928_i: sucrose glucohydrolase | sucrose + H2O ⇌ beta-D-fructofuranose + D-glucopyranose | intracellular | 3.2.1.10, 3.2.1.20, 3.2.1.26, 3.2.1.48 | VFMJ11_A0853 | -
MNXR59464_i: UTP:D-Tagatose 6-phosphate 1-phosphotransferase | 2 H(+) + D-tagatose 1,6-bisphosphate + UDP ⇌ UTP (3-) + D-tagatofuranose 6-phosphate(2-) | intracellular | 2.7.1.11 | VFMJ11_2462 | -
MNXR4173_i: ATP:D-tagatose-6-phosphate 1-phosphotransferase | H(+) + D-tagatose 1,6-bisphosphate + ADP ⇌ ATP + D-tagatofuranose 6-phosphate(2-) | intracellular | 2.7.1.11, 2.7.1.144, 2.7.1.145, 2.7.1.56 | VFMJ11_2462 | -
MNXR59463_i: CTP:D-Tagatose 6-phosphate 1-phosphotransferase | 2 H(+) + D-tagatose 1,6-bisphosphate + CDP ⇌ CTP(3-) + D-tagatofuranose 6-phosphate(2-) | intracellular | 2.7.1.11 | VFMJ11_2462 | -
MNXR59465_i: ITP:D-Tagatose 6-phosphate 1-phosphotransferase | 2 H(+) + D-tagatose 1,6-bisphosphate + IDP ⇌ ITP(3-) + D-tagatofuranose 6-phosphate(2-) | intracellular | 2.7.1.11 | VFMJ11_2462 | -
MNXR5031_i: D-tagatose 1,6-bisphosphate D-glyceraldehyde-3-phosphate-lyase (glycerone-phosphate-forming) | D-tagatose 1,6-bisphosphate ⇌ D-glyceraldehyde 3-phosphate + glycerone phosphate | intracellular | 4.1.2.40 | VFMJ11_A1108 or VFMJ11_A1124 | -
MNXR33277_i: 2-dehydro-3-deoxy-D-galactonate-6-phosphate D-glyceraldehyde-3-phosphate-lyase (pyruvate-forming) | pyruvate + D-glyceraldehyde 3-phosphate ⇌ 6-phosphonato-2-dehydro-3-deoxy-D-galactate(3-) | intracellular | 4.1.2.21 | VFMJ11_A0036 | -
MNXR33792_i: ATP:2-dehydro-3-deoxy-galactonokinase | H(+) + ADP + 6-phosphonato-2-dehydro-3-deoxy-D-galactate(3-) ⇌ 2-dehydro-3-deoxy-D-galactonate + ATP | intracellular | 2.7.1.58 | VFMJ11_A0035 | -
MNXR2500_i: D-Galactonate hydro-lyase | D-galactonate ⇌ 2-dehydro-3-deoxy-D-galactonate + H2O | intracellular | 4.2.1.6 | VFMJ11_A0040 | -
MNXR60756_i: Protein-N(pai)-phosphohistidine:N-Acetyl-D-galactosamine N(pai)-phosphotransferase | 2 H(+) + Protein histidine + N-acetyl-D-galactosamine 6-phosphate ⇌ N-acetyl-D-galactosamine + Protein N(pi)-phospho-L-histidine | intracellular | 2.7.1.69 | VFMJ11_A1119 or VFMJ11_A1120 or VFMJ11_A1121 or VFMJ11_A1122 | -
MNXR60757_i: Protein-N(pai)-phosphohistidine:D-Galactosamine N(pai)-phosphotransferase | 2 H(+) + D-galactosamine 6-phosphate + Protein histidine ⇌ Protein N(pi)-phospho-L-histidine + D-Chondrosamine | intracellular | 2.7.1.69 | VFMJ11_A1119 | -
MNXR59797_i: N-acetyl-D-galactosamine 6-phosphate amidohydrolase | H2O + N-acetyl-D-galactosamine 6-phosphate ⇌ acetate + D-galactosamine 6-phosphate | intracellular | 3.5.1.25 | VFMJ11_A1118 | -

Genes: VFMJ11_0854, VFMJ11_0333, VFMJ11_A0339, VFMJ11_2462, VFMJ11_A1108, VFMJ11_A1124, VFMJ11_A0036, VFMJ11_A0383, VFMJ11_A0385, VFMJ11_0192, VFMJ11_A0390, VFMJ11_A0391, VFMJ11_A0392, VFMJ11_A0035, VFMJ11_A0040, VFMJ11_A1119, VFMJ11_A1120, VFMJ11_A1121, VFMJ11_A1122, VFMJ11_A1118, VFMJ11_A0853